ecModel_batch (SysBioChalmers/EnzymeConstrained_humanModels): Steroid metabolism
Organism: Homo sapiens
64 reactions and 31 genes.

1. HMR_1926
   cholesterol-STAR -> cholesterol + STAR  (mitochondria)

2. (arm)
   cholesterol + H+ + NADPH + O2 -> pmet_HMR_1927  (mitochondria)
   Genes: COQ6 or CYP4V2

3. (No1)
   1.177e-05 prot_Q9Y2Z9 [extracellular] + pmet_HMR_1927 [mitochondria] -> 22beta-hydroxycholesterol [mitochondria] + H2O [mitochondria] + NADP+ [mitochondria]
   Genes: COQ6

4. (No1)
   22beta-hydroxycholesterol [mitochondria] + H+ [mitochondria] + NADPH [mitochondria] + O2 [mitochondria] + 0.00017361 prot_P05108 [extracellular] -> 20alpha,22beta dihydroxycholesterol [mitochondria] + H2O [mitochondria] + NADP+ [mitochondria]
   Genes: CYP11A1

5. (No1)
   20alpha,22beta dihydroxycholesterol [mitochondria] + H+ [mitochondria] + NADPH [mitochondria] + O2 [mitochondria] + 0.00017361 prot_P05108 [extracellular] -> 2 H2O [mitochondria] + isocaproic-aldehyde [mitochondria] + NADP+ [mitochondria] + pregnenolone [mitochondria]
   Genes: CYP11A1

6. (No2)
   pmet_HMR_1927 [mitochondria] + 1.177e-05 prot_Q6ZWL3 [extracellular] -> 22beta-hydroxycholesterol [mitochondria] + H2O [mitochondria] + NADP+ [mitochondria]
   Genes: CYP4V2

7. (No1)
   cholesterol [mitochondria] + H+ [mitochondria] + NADPH [mitochondria] + 2 O2 [mitochondria] + 0.00066613 prot_P05108 [extracellular] -> 2 H2O [mitochondria] + isocaproic-aldehyde [mitochondria] + NADP+ [mitochondria] + pregnenolone [mitochondria]
   Genes: CYP11A1

8. ESTR2r, EC 6.2.1.2
   16alpha-hydroxyestrone + H+ + NADH -> estriol + NAD+  (endoplasmic reticulum)

9. (No1)
   estriol [endoplasmic reticulum] + UDP-glucuronate [endoplasmic reticulum] + 1.9399e-07 prot_Q9BY64 [extracellular] -> 16-glucuronide-estriol [endoplasmic reticulum] + UDP [endoplasmic reticulum]
   Genes: UGT2B28

10. (No1)
   3alpha,7alpha,12alpha-trihydroxy-5beta-cholest-24-enoyl-CoA [mitochondria] + H2O [mitochondria] + 3.858e-09 prot_Q08426 [extracellular] + 3.858e-09 prot_P09110 [extracellular] + 3.858e-09 prot_P51659 [extracellular] -> (24R,25R)3alpha,7alpha,12alpha,24-tetrahydroxy-5beta-cholestanoyl-CoA [mitochondria]
   Genes: ACAA1 and EHHADH and HSD17B4

11. (No1)
   (24R,25R)3alpha,7alpha,12alpha,24-tetrahydroxy-5beta-cholestanoyl-CoA [mitochondria] + NAD+ [mitochondria] + 1.5288e-07 prot_P40939 [extracellular] + 1.5288e-07 prot_Q16836 [extracellular] + 1.5288e-07 prot_Q99714 [extracellular] -> 3alpha,7alpha,12alpha-trihydroxy-5beta-24-oxocholestanoyl-CoA [mitochondria] + H+ [mitochondria] + NADH [mitochondria]
   Genes: HSD17B10 and HADHA and HADH

12. (reversible) (No1)
   3alpha,7alpha,12alpha-trihydroxy-5beta-24-oxocholestanoyl-CoA [mitochondria] + H+ [mitochondria] + NADH [mitochondria] + 5.4466e-07 prot_P40939 [extracellular] + 5.4466e-07 prot_Q16836 [extracellular] + 5.4466e-07 prot_Q99714 [extracellular] -> (24R,25R)3alpha,7alpha,12alpha,24-tetrahydroxy-5beta-cholestanoyl-CoA [mitochondria] + NAD+ [mitochondria]
   Genes: HSD17B10 and HADHA and HADH

13. (No1)
   cholesterol-sulfate [cytosol] + H2O [cytosol] + 4.2867e-05 prot_P08842 [extracellular] -> cholesterol [cytosol] + H+ [cytosol] + sulfate [cytosol]
   Genes: STS

14. HMR_1924
   cholesterol + STAR -> cholesterol-STAR  (cytosol)
   Genes: STARD7 or STARD8 or STARD13 or STARD9 or STARD4 or STARD5 or STARD10

15. (No1)
   bilirubin [endoplasmic reticulum] + 2 UDP-glucuronate [endoplasmic reticulum] + 1.9399e-07 prot_P16662 [extracellular] -> bilirubin-bisglucuronoside [endoplasmic reticulum] + 2 UDP [endoplasmic reticulum]
   Genes: UGT2B7

16. (No1)
   NAD+ [cytosol] + pregnenolone [cytosol] + 0.0023148 prot_P26439 [extracellular] -> H+ [cytosol] + NADH [cytosol] + progesterone [cytosol]
   Genes: HSD3B2

17. (reversible) (arm)
   H+ + NADPH + progesterone -> pmet_HMR_2002_REV  (cytosol)
   Genes: SRD5A3 or SRD5A1

18. (reversible) (No1)
   5.6632e-07 prot_Q9H8P0 [extracellular] + pmet_HMR_2002_REV [cytosol] -> 5alpha-pregnane-3,20-dione [cytosol] + NADP+ [cytosol]
   Genes: SRD5A3

19. (arm)
   5alpha-pregnane-3,20-dione + NADP+ -> pmet_HMR_2002  (cytosol)
   Genes: SRD5A3 or SRD5A1

20. (No1)
   pmet_HMR_2002 [cytosol] + 5.6632e-07 prot_Q9H8P0 [extracellular] -> H+ [cytosol] + NADPH [cytosol] + progesterone [cytosol]
   Genes: SRD5A3

21. (No2)
   pmet_HMR_2002 [cytosol] + 5.6632e-07 prot_P18405 [extracellular] -> H+ [cytosol] + NADPH [cytosol] + progesterone [cytosol]
   Genes: SRD5A1

22. (reversible) (No1)
   5alpha-pregnane-3,20-dione [cytosol] + H+ [cytosol] + NADPH [cytosol] + 0.0036075 prot_P52895 [extracellular] -> 3alpha-hydroxy-5alpha-pregnan-20-one [cytosol] + NADP+ [cytosol]
   Genes: AKR1C2

23. (No1)
   3alpha-hydroxy-5alpha-pregnan-20-one [cytosol] + NADP+ [cytosol] + 1.1067e-06 prot_P52895 [extracellular] -> 5alpha-pregnane-3,20-dione [cytosol] + H+ [cytosol] + NADPH [cytosol]
   Genes: AKR1C2

24. (reversible) (No2)
   5.6632e-07 prot_P18405 [extracellular] + pmet_HMR_2002_REV [cytosol] -> 5alpha-pregnane-3,20-dione [cytosol] + NADP+ [cytosol]
   Genes: SRD5A1

25. (No1)
   estrone 3-sulfate [endoplasmic reticulum] + H2O [endoplasmic reticulum] + 4.2867e-05 prot_P08842 [extracellular] -> estrone [endoplasmic reticulum] + H+ [endoplasmic reticulum] + sulfate [endoplasmic reticulum]
   Genes: STS

26. (arm)
   estrone + H+ + NADH -> pmet_HMR_7968  (endoplasmic reticulum)
   Genes: HSD17B1 or HSD17B7 or HSD17B12 or HSD17B11 or HSD17B8

27. (No1)
   pmet_HMR_7968 [endoplasmic reticulum] + 4.7893e-05 prot_P14061 [extracellular] -> estradiol-17beta [endoplasmic reticulum] + NAD+ [endoplasmic reticulum]
   Genes: HSD17B1

28. (No1)
   estradiol-17beta [endoplasmic reticulum] + UDP-glucuronate [endoplasmic reticulum] + 1.9399e-07 prot_P16662 [extracellular] -> estradiol-17beta 3-glucuronide [endoplasmic reticulum] + UDP [endoplasmic reticulum]
   Genes: UGT2B7

29. (No2)
   pmet_HMR_7968 [endoplasmic reticulum] + 4.7893e-05 prot_P56937 [extracellular] -> estradiol-17beta [endoplasmic reticulum] + NAD+ [endoplasmic reticulum]
   Genes: HSD17B7

30. (No3)
   5.4466e-07 prot_Q53GQ0 [extracellular] + pmet_HMR_7968 [endoplasmic reticulum] -> estradiol-17beta [endoplasmic reticulum] + NAD+ [endoplasmic reticulum]
   Genes: HSD17B12

31. (No4)
   4.7893e-05 prot_Q8NBQ5 [extracellular] + pmet_HMR_7968 [endoplasmic reticulum] -> estradiol-17beta [endoplasmic reticulum] + NAD+ [endoplasmic reticulum]
   Genes: HSD17B11

32. (No5)
   5.4466e-07 prot_Q92506 [extracellular] + pmet_HMR_7968 [endoplasmic reticulum] -> estradiol-17beta [endoplasmic reticulum] + NAD+ [endoplasmic reticulum]
   Genes: HSD17B8

33. (arm)
   estrone [endoplasmic reticulum] + H+ [cytosol] + NADPH [endoplasmic reticulum] -> pmet_HMR_2041 [endoplasmic reticulum]
   Genes: HSD17B1 or HSD17B7 or HSD17B12 or HSD17B11 or HSD17B8

34. (No1)
   4.7893e-05 prot_P14061 [extracellular] + pmet_HMR_2041 [endoplasmic reticulum] -> estradiol-17beta [endoplasmic reticulum] + NADP+ [endoplasmic reticulum]
   Genes: HSD17B1

35. (No2)
   4.7893e-05 prot_P56937 [extracellular] + pmet_HMR_2041 [endoplasmic reticulum] -> estradiol-17beta [endoplasmic reticulum] + NADP+ [endoplasmic reticulum]
   Genes: HSD17B7

36. (No3)
   1.5518e-06 prot_Q53GQ0 [extracellular] + pmet_HMR_2041 [endoplasmic reticulum] -> estradiol-17beta [endoplasmic reticulum] + NADP+ [endoplasmic reticulum]
   Genes: HSD17B12

37. (No4)
   4.7893e-05 prot_Q8NBQ5 [extracellular] + pmet_HMR_2041 [endoplasmic reticulum] -> estradiol-17beta [endoplasmic reticulum] + NADP+ [endoplasmic reticulum]
   Genes: HSD17B11

38. (No5)
   1.5518e-06 prot_Q92506 [extracellular] + pmet_HMR_2041 [endoplasmic reticulum] -> estradiol-17beta [endoplasmic reticulum] + NADP+ [endoplasmic reticulum]
   Genes: HSD17B8

39. Testicular 17-Beta-Hydroxysteroid Dehydrogenase (No1)
   estrone [endoplasmic reticulum] + H+ [endoplasmic reticulum] + NADPH [endoplasmic reticulum] + 4.7893e-05 prot_P56937 [extracellular] -> estradiol-17beta [endoplasmic reticulum] + NADP+ [endoplasmic reticulum]
   Genes: HSD17B7

40. (No1)
   H2O [endoplasmic reticulum] + pregnenolone sulfate [endoplasmic reticulum] + 4.2867e-05 prot_P08842 [extracellular] -> H+ [endoplasmic reticulum] + pregnenolone [endoplasmic reticulum] + sulfate [endoplasmic reticulum]
   Genes: STS

41. (No1)
   NAD+ [endoplasmic reticulum] + pregnenolone [endoplasmic reticulum] + 0.0023148 prot_P26439 [extracellular] -> H+ [endoplasmic reticulum] + NADH [endoplasmic reticulum] + progesterone [endoplasmic reticulum]
   Genes: HSD3B2

42. (No1)
   cholesterol-sulfate [endoplasmic reticulum] + H2O [endoplasmic reticulum] + 4.2867e-05 prot_P08842 [extracellular] -> cholesterol [endoplasmic reticulum] + H+ [endoplasmic reticulum] + sulfate [endoplasmic reticulum]
   Genes: STS

43. (No1)
   dehydroepiandrosterone sulfate [endoplasmic reticulum] + H2O [endoplasmic reticulum] + 4.2867e-05 prot_P08842 [extracellular] -> dehydroepiandrosterone [endoplasmic reticulum] + H+ [endoplasmic reticulum] + sulfate [endoplasmic reticulum]
   Genes: STS

44. (No1)
   dehydroepiandrosterone [endoplasmic reticulum] + NAD+ [endoplasmic reticulum] + 5.6805e-08 prot_P26439 [extracellular] -> 4-androstene-3,17-dione [endoplasmic reticulum] + H+ [endoplasmic reticulum] + NADH [endoplasmic reticulum]
   Genes: HSD3B2

45. (arm)
   4-androstene-3,17-dione + NADPH + 2 O2 -> pmet_HMR_7940  (endoplasmic reticulum)
   Genes: CYP1B1 or CYP1A1 or CYP2U1

46. (No1)
   2.1786e-05 prot_Q16678 [extracellular] + pmet_HMR_7940 [endoplasmic reticulum] -> estrone [endoplasmic reticulum] + formate [endoplasmic reticulum] + 2 H2O [endoplasmic reticulum] + NADP+ [endoplasmic reticulum]
   Genes: CYP1B1

47. (No2)
   2.1786e-05 prot_P04798 [extracellular] + pmet_HMR_7940 [endoplasmic reticulum] -> estrone [endoplasmic reticulum] + formate [endoplasmic reticulum] + 2 H2O [endoplasmic reticulum] + NADP+ [endoplasmic reticulum]
   Genes: CYP1A1

48. (No3)
   2.1786e-05 prot_Q7Z449 [extracellular] + pmet_HMR_7940 [endoplasmic reticulum] -> estrone [endoplasmic reticulum] + formate [endoplasmic reticulum] + 2 H2O [endoplasmic reticulum] + NADP+ [endoplasmic reticulum]
   Genes: CYP2U1

49. (No1)
   4-androstene-3,17-dione [endoplasmic reticulum] + H+ [endoplasmic reticulum] + NADH [endoplasmic reticulum] + 0.0004067 prot_Q92506 [extracellular] -> NAD+ [endoplasmic reticulum] + testosterone [endoplasmic reticulum]
   Genes: HSD17B8

50. (arm)
   NADPH + 2 O2 + testosterone -> pmet_HMR_7941  (endoplasmic reticulum)
   Genes: CYP1B1 or CYP1A1 or CYP2U1

51. (No1)
   2.1786e-05 prot_Q16678 [extracellular] + pmet_HMR_7941 [endoplasmic reticulum] -> estradiol-17beta [endoplasmic reticulum] + formate [endoplasmic reticulum] + 2 H2O [endoplasmic reticulum] + NADP+ [endoplasmic reticulum]
   Genes: CYP1B1

52. (No2)
   2.1786e-05 prot_P04798 [extracellular] + pmet_HMR_7941 [endoplasmic reticulum] -> estradiol-17beta [endoplasmic reticulum] + formate [endoplasmic reticulum] + 2 H2O [endoplasmic reticulum] + NADP+ [endoplasmic reticulum]
   Genes: CYP1A1

53. (No3)
   2.1786e-05 prot_Q7Z449 [extracellular] + pmet_HMR_7941 [endoplasmic reticulum] -> estradiol-17beta [endoplasmic reticulum] + formate [endoplasmic reticulum] + 2 H2O [endoplasmic reticulum] + NADP+ [endoplasmic reticulum]
   Genes: CYP2U1

54. (arm)
   H+ + NADPH + O2 + testosterone -> pmet_HMR_7957  (endoplasmic reticulum)
   Genes: CYP1B1 or CYP1A1 or CYP2U1

55. (No1)
   2.1786e-05 prot_Q16678 [extracellular] + pmet_HMR_7957 [endoplasmic reticulum] -> 19-hydroxytestosterone [endoplasmic reticulum] + H2O [endoplasmic reticulum] + NADP+ [endoplasmic reticulum]
   Genes: CYP1B1

56. (No2)
   2.1786e-05 prot_P04798 [extracellular] + pmet_HMR_7957 [endoplasmic reticulum] -> 19-hydroxytestosterone [endoplasmic reticulum] + H2O [endoplasmic reticulum] + NADP+ [endoplasmic reticulum]
   Genes: CYP1A1

57. (No3)
   2.1786e-05 prot_Q7Z449 [extracellular] + pmet_HMR_7957 [endoplasmic reticulum] -> 19-hydroxytestosterone [endoplasmic reticulum] + H2O [endoplasmic reticulum] + NADP+ [endoplasmic reticulum]
   Genes: CYP2U1

58. (No1)
   testosterone [endoplasmic reticulum] + UDP-glucuronate [endoplasmic reticulum] + 1.9399e-07 prot_P16662 [extracellular] -> testosterone glucuronide [endoplasmic reticulum] + UDP [endoplasmic reticulum]
   Genes: UGT2B7

59. (No1)
   androsterone [endoplasmic reticulum] + UDP-glucuronate [endoplasmic reticulum] + 1.9399e-07 prot_P16662 [extracellular] -> androsterone-glucuronide [endoplasmic reticulum] + UDP [endoplasmic reticulum]
   Genes: UGT2B7

60. (No1)
   androsterone [endoplasmic reticulum] + H+ [endoplasmic reticulum] + NADPH [endoplasmic reticulum] + 1.5 O2 [endoplasmic reticulum] + 0.0001634 prot_P56937 [extracellular] -> 16alpha-hydroxydehydroepiandrosterone [endoplasmic reticulum] + 2 H2O [endoplasmic reticulum] + NADP+ [endoplasmic reticulum]
   Genes: HSD17B7

61. (No1)
   16alpha-hydroxydehydroepiandrosterone [endoplasmic reticulum] + H+ [endoplasmic reticulum] + NADH [endoplasmic reticulum] + 0.00016835 prot_P26439 [extracellular] -> 5alpha-androstane-3,17-dione [endoplasmic reticulum] + H2O [endoplasmic reticulum] + NAD+ [endoplasmic reticulum]
   Genes: HSD3B2

62. (No1)
   16alpha-hydroxydehydroepiandrosterone [endoplasmic reticulum] + H+ [endoplasmic reticulum] + NADPH [endoplasmic reticulum] + 5.6805e-08 prot_P26439 [extracellular] -> 5alpha-androstane-3,17-dione [endoplasmic reticulum] + H2O [endoplasmic reticulum] + NADP+ [endoplasmic reticulum]
   Genes: HSD3B2

63. (No1)
   17alpha-hydroxypregnenolone [cytosol] + NAD+ [cytosol] + 0.0023148 prot_P26439 [extracellular] -> 17alpha-hydroxyprogesterone [cytosol] + H+ [cytosol] + NADH [cytosol]
   Genes: HSD3B2

64. (No1)
   5-alpha-dihydrotestosterone [endoplasmic reticulum] + UDP-glucuronate [endoplasmic reticulum] + 1.9399e-07 prot_Q9BY64 [extracellular] -> 5alpha-dihydrotestosterone-glucuronide [endoplasmic reticulum] + UDP [endoplasmic reticulum]
   Genes: UGT2B28

Genes: STARD7, STARD8, STARD13, STARD9, STARD4, STARD5, STARD10, ACAA1, EHHADH, HSD17B4, HSD17B10, HADHA, HADH, STS, COQ6, CYP4V2, CYP11A1, SRD5A3, SRD5A1, AKR1C2, UGT2B7, HSD3B2, CYP1B1, CYP1A1, CYP2U1, HSD17B8, HSD17B1, HSD17B7, HSD17B12, HSD17B11, UGT2B28